Tyrosine metabolism in an organism or community that the file does not name
Subsystem of 699035.5.PATRIC.KEGGprot.bhi (csbl/cdifficile_diet_interactions), a genome-scale metabolic model of an organism or community that the file does not name. It holds 5 reactions and 7 genes.
The model file names no subsystems; reactions are grouped by the subsystem or pathway that their identifiers have in BiGG, VMH, KEGG or MetaCyc, so a group may be only a fragment of its pathway.
The model names genes by KEGG entries, such as toc:Toce_0214. These are probably homologs, not this organism's own genes.

- 3,4-Dihydroxymandelaldehyde + NADH + H+ <=> 3,4-Dihydroxyphenylethyleneglycol + NAD in the cytosol. 3,4-Dihydroxyphenylglycolaldehyde Reductase (EC 1.1.1.1), encoded by toc:Toce_0214 or pfu:PF0075 or pdc:CDIF630_03291 or cdf:CD630_03340 or pdc:CDIF630_03250.
- 3-Fumarylpyruvate + H2O => Pyruvate + H+ + Fumarate in the cytosol. 3-Fumarylpyruvate Fumarylhydrolase (EC 3.7.1.-, 3.7.1.20, 3.7.1.5), encoded by gej:A0V43_04730 or aqt:FN924_17550.
- O2 + Homogentisate => H+ + 4-Maleylacetoacetate in the cytosol. Homogentisate 1,2-dioxygenase (EC 1.13.11.5), no gene assigned.
- 4-Maleylacetoacetate <=> Fumarylacetoacetate in the cytosol. 4-Maleylacetoacetate cis-trans-isomerase (EC 5.2.1.2), no gene assigned.
- Fumarylacetoacetate + H2O => H+ + Fumarate + Acetoacetate in the cytosol. 4-Fumarylacetoacetate Fumarylhydrolase (EC 3.7.1.2), no gene assigned.